L-isoleucine biosynthesis II in an organism or community that the file does not name
Subsystem of R_gnavus (DriesClose/Validation-PaRMMoSaHN), a genome-scale metabolic model of an organism or community that the file does not name. It holds 16 reactions and 8 genes.

reaction | equation | compartment | EC | gene rule | PMID
rxn00806_c0: L-Leucine:2-oxoglutarate aminotransferase | 2-Oxoglutarate + L-Leucine ⇌ L-Glutamate + 4MOP | cytosol | 2.6.1.42 | BPNJPA_04765 | -
rxn00903_c0: L-Valine:2-oxoglutarate aminotransferase | 2-Oxoglutarate + L-Valine ⇌ L-Glutamate + 3-Methyl-2-oxobutanoate | cytosol | 2.6.1.42 | BPNJPA_04765 | -
rxn01575_c0: L-Isoleucine:2-oxoglutarate aminotransferase | 2-Oxoglutarate + L-Isoleucine ⇌ L-Glutamate + 3MOP | cytosol | 2.6.1.42 | BPNJPA_04765 | -
rxn00898_c0: 2,3-Dihydroxy-3-methylbutanoate hydro-lyase | 2,3-Dihydroxy-isovalerate → H2O + 3-Methyl-2-oxobutanoate | cytosol | 4.2.1.9 | BPNJPA_06200 or BPNJPA_09130 | -
rxn02749_c0: (R)-2-Methylmalate hydro-lyase | D-Citramalate ⇌ H2O + Citraconate | cytosol | 4.2.1.35 | BPNJPA_05040 and BPNJPA_05045 | -
rxn15467_c0: (R)-2,3-Dihydroxy-3-methylbutanoate hydro-lyase | (2R)-2,3-dihydroxy-3-methylbutanoate → H2O + 3-Methyl-2-oxobutanoate | cytosol | 4.2.1.9 | BPNJPA_06200 or BPNJPA_09130 | -
rxn00003_c0: pyruvate:pyruvate acetaldehydetransferase (decarboxylating) | H+ + 2 Pyruvate → CO2 + ALCTT | cytosol | 2.2.1.6, 4.1.3.18 | BPNJPA_04755 or BPNJPA_09125 | -
rxn02185_c0: 2-Acetolactate pyruvate-lyase (carboxylating) | ALCTT + TPP ⇌ Pyruvate + 2-Hydroxyethyl-ThPP | cytosol | 2.2.1.6, 4.1.3.18 | BPNJPA_04755 or BPNJPA_09125 | -
rxn00011_c0: pyruvate:thiamin diphosphate acetaldehydetransferase (decarboxylating) | H+ + Pyruvate + TPP → CO2 + 2-Hydroxyethyl-ThPP | cytosol | 2.2.1.6, 4.1.3.18 | BPNJPA_04755 or BPNJPA_09125 | -
rxn03194_c0: (S)-2-Aceto-2-hydroxybutanoate pyruvate-lyase (carboxylating) | 2-Hydroxyethyl-ThPP + 2-Oxobutyrate ⇌ TPP + 2-Aceto-2-hydroxybutanoate | cytosol | 2.2.1.6, 4.1.3.18 | BPNJPA_04755 or BPNJPA_09125 | -
rxn15491_c0: (S)-2-Acetolactate pyruvate-lyase (carboxylating) | TPP + (2S)-2-hydroxy-2-methyl-3-oxobutanoate ⇌ Pyruvate + 2-Hydroxyethyl-ThPP | cytosol | 2.2.1.6, 4.1.3.18 | BPNJPA_04755 or BPNJPA_09125 | -
rxn08043_c0: pyruvate:2-oxobutanoate acetaldehydetransferase (decarboxylating) | H+ + Pyruvate + 2-Oxobutyrate → CO2 + 2-Aceto-2-hydroxybutanoate | cytosol | 2.2.1.6, 4.1.3.18 | BPNJPA_04755 or BPNJPA_09125 | -
rxn08764_c0: ketol-acid reductoisomerase (2-Acetolactate) | H+ + NADPH + 2-Aceto-2-hydroxybutanoate ⇌ NADP + 2,3-Dihydroxy-3-methylvalerate | cytosol | 1.1.1.86, 1.1.1.89 | BPNJPA_06410 | -
rxn03437_c0: (R)-2,3-Dihydroxy-3-methylpentanoate hydro-lyase | 2,3-Dihydroxy-3-methylvalerate → H2O + 3MOP | cytosol | 4.2.1.9 | BPNJPA_06200 or BPNJPA_09130 | -
rxn09889_c0: dihydroxy-acid dehydratase (2,3-dihydroxy-3-methylpentanoate) | 2,3-Dihydroxy-3-methylvalerate → H2O + (R)-2-Oxo-3-methylpentanoate | cytosol | 4.2.1.9 | BPNJPA_06200 or BPNJPA_09130 | -
rxn15021_c0: pyruvate:pyruvate acetaldehydetransferase (decarboxylating) | H+ + 2 Pyruvate → CO2 + (2S)-2-hydroxy-2-methyl-3-oxobutanoate | cytosol | 2.2.1.6, 4.1.3.18 | BPNJPA_04755 or BPNJPA_09125 | -